Apolipoprotein A-I (gene APOA1, UniProt P02647, HMDBP01620, locus 11q23-q24); also called Apo-AI, ApoA-I, Apolipoprotein A-I(1-242), Apolipoprotein A1 (part 19 of 36)

Organism: Homo sapiens

Associated metabolites
TG(18:1(9Z)/16:0/20:4(8Z,11Z,14Z,17Z)) (PMID 22576368); TG(18:1(9Z)/16:0/O-18:0) (PMID 22576368); TG(18:1(9Z)/18:0/18:1(9Z)) (PMID 22576368); TG(18:1(9Z)/18:0/20:1(11Z)) (PMID 22576368); TG(18:1(9Z)/18:0/20:3(5Z,8Z,11Z)) (PMID 22576368); TG(18:1(9Z)/18:0/22:1(13Z)) (PMID 22576368); TG(18:1(9Z)/18:0/24:1(15Z)) (PMID 22576368); TG(18:1(9Z)/18:0/18:2(9Z,12Z)) (PMID 22576368); TG(18:1(9Z)/18:0/18:3(6Z,9Z,12Z)) (PMID 22576368); TG(18:1(9Z)/18:0/20:2n6) (PMID 22576368); TG(18:1(9Z)/18:0/20:3n6) (PMID 22576368); TG(18:1(9Z)/18:0/20:4(5Z,8Z,11Z,14Z)) (PMID 22576368); TG(18:1(9Z)/18:0/22:2(13Z,16Z)) (PMID 22576368); TG(18:1(9Z)/18:0/22:4(7Z,10Z,13Z,16Z)) (PMID 22576368); TG(18:1(9Z)/18:0/22:5(4Z,7Z,10Z,13Z,16Z)) (PMID 22576368); TG(18:1(9Z)/18:0/18:4(6Z,9Z,12Z,15Z)) (PMID 22576368); TG(18:1(9Z)/18:0/20:4(8Z,11Z,14Z,17Z)) (PMID 22576368); TG(18:1(9Z)/18:0/20:5(5Z,8Z,11Z,14Z,17Z)) (PMID 22576368); TG(18:1(9Z)/18:0/22:5(7Z,10Z,13Z,16Z,19Z)) (PMID 22576368); TG(18:1(9Z)/18:0/22:6(4Z,7Z,10Z,13Z,16Z,19Z)) (PMID 22576368); TG(18:1(9Z)/18:0/O-18:0) (PMID 22576368); TG(18:1(9Z)/20:0/18:1(9Z)) (PMID 22576368); TG(18:1(9Z)/20:0/20:3(5Z,8Z,11Z)) (PMID 22576368); TG(18:1(9Z)/20:0/22:1(13Z)) (PMID 22576368); TG(18:1(9Z)/20:0/24:1(15Z)) (PMID 22576368); TG(18:1(9Z)/20:0/18:2(9Z,12Z)) (PMID 22576368); TG(18:1(9Z)/20:0/18:3(6Z,9Z,12Z)) (PMID 22576368); TG(18:1(9Z)/20:0/20:2n6) (PMID 22576368); TG(18:1(9Z)/20:0/20:3n6) (PMID 22576368); TG(18:1(9Z)/20:0/22:2(13Z,16Z)) (PMID 22576368); TG(18:1(9Z)/20:0/22:4(7Z,10Z,13Z,16Z)) (PMID 22576368); TG(18:1(9Z)/20:0/22:5(4Z,7Z,10Z,13Z,16Z)) (PMID 22576368); TG(18:1(9Z)/20:0/18:3(9Z,12Z,15Z)) (PMID 22576368); TG(18:1(9Z)/20:0/18:4(6Z,9Z,12Z,15Z)) (PMID 22576368); TG(18:1(9Z)/20:0/20:4(8Z,11Z,14Z,17Z)) (PMID 22576368); TG(18:1(9Z)/20:0/20:5(5Z,8Z,11Z,14Z,17Z)) (PMID 22576368); TG(18:1(9Z)/20:0/22:5(7Z,10Z,13Z,16Z,19Z)) (PMID 22576368); TG(18:1(9Z)/20:0/22:6(4Z,7Z,10Z,13Z,16Z,19Z)) (PMID 22576368); TG(18:1(9Z)/20:0/O-18:0) (PMID 22576368); TG(18:1(9Z)/22:0/18:1(9Z)) (PMID 22576368); TG(18:1(9Z)/22:0/20:1(11Z)) (PMID 22576368); TG(18:1(9Z)/22:0/20:3(5Z,8Z,11Z)) (PMID 22576368); TG(18:1(9Z)/22:0/22:1(13Z)) (PMID 22576368); TG(18:1(9Z)/22:0/24:1(15Z)) (PMID 22576368); TG(18:1(9Z)/22:0/18:2(9Z,12Z)) (PMID 22576368); TG(18:1(9Z)/22:0/18:3(6Z,9Z,12Z)) (PMID 22576368); TG(18:1(9Z)/22:0/20:2n6) (PMID 22576368); TG(18:1(9Z)/22:0/20:3n6) (PMID 22576368); TG(18:1(9Z)/22:0/20:4(5Z,8Z,11Z,14Z)) (PMID 22576368); TG(18:1(9Z)/22:0/22:2(13Z,16Z)) (PMID 22576368); TG(18:1(9Z)/22:0/22:4(7Z,10Z,13Z,16Z)) (PMID 22576368); TG(18:1(9Z)/22:0/22:5(4Z,7Z,10Z,13Z,16Z)) (PMID 22576368); TG(18:1(9Z)/22:0/18:3(9Z,12Z,15Z)) (PMID 22576368); TG(18:1(9Z)/22:0/18:4(6Z,9Z,12Z,15Z)) (PMID 22576368); TG(18:1(9Z)/22:0/20:4(8Z,11Z,14Z,17Z)) (PMID 22576368); TG(18:1(9Z)/22:0/20:5(5Z,8Z,11Z,14Z,17Z)) (PMID 22576368); TG(18:1(9Z)/22:0/22:5(7Z,10Z,13Z,16Z,19Z)) (PMID 22576368); TG(18:1(9Z)/22:0/22:6(4Z,7Z,10Z,13Z,16Z,19Z)) (PMID 22576368); TG(18:1(9Z)/22:0/O-18:0) (PMID 22576368); TG(18:1(9Z)/24:0/18:1(9Z)) (PMID 22576368); TG(18:1(9Z)/24:0/20:1(11Z)) (PMID 22576368); TG(18:1(9Z)/24:0/20:3(5Z,8Z,11Z)) (PMID 22576368); TG(18:1(9Z)/24:0/22:1(13Z)) (PMID 22576368); TG(18:1(9Z)/24:0/24:1(15Z)) (PMID 22576368); TG(18:1(9Z)/24:0/18:2(9Z,12Z)) (PMID 22576368); TG(18:1(9Z)/24:0/18:3(6Z,9Z,12Z)) (PMID 22576368); TG(18:1(9Z)/24:0/20:2n6) (PMID 22576368); TG(18:1(9Z)/24:0/20:3n6) (PMID 22576368); TG(18:1(9Z)/24:0/20:4(5Z,8Z,11Z,14Z)) (PMID 22576368); TG(18:1(9Z)/24:0/22:2(13Z,16Z)) (PMID 22576368); TG(18:1(9Z)/24:0/22:4(7Z,10Z,13Z,16Z)) (PMID 22576368); TG(18:1(9Z)/24:0/22:5(4Z,7Z,10Z,13Z,16Z)) (PMID 22576368); TG(18:1(9Z)/24:0/18:3(9Z,12Z,15Z)) (PMID 22576368); TG(18:1(9Z)/24:0/18:4(6Z,9Z,12Z,15Z)) (PMID 22576368); TG(18:1(9Z)/24:0/20:4(8Z,11Z,14Z,17Z)) (PMID 22576368); TG(18:1(9Z)/24:0/20:5(5Z,8Z,11Z,14Z,17Z)) (PMID 22576368); TG(18:1(9Z)/24:0/22:5(7Z,10Z,13Z,16Z,19Z)) (PMID 22576368); TG(18:1(9Z)/24:0/22:6(4Z,7Z,10Z,13Z,16Z,19Z)) (PMID 22576368); TG(18:1(9Z)/24:0/O-18:0) (PMID 22576368); TG(18:1(9Z)/14:1(9Z)/18:1(9Z)) (PMID 22576368); TG(18:1(9Z)/14:1(9Z)/20:1(11Z)) (PMID 22576368); TG(18:1(9Z)/14:1(9Z)/20:3(5Z,8Z,11Z)) (PMID 22576368); TG(18:1(9Z)/14:1(9Z)/22:1(13Z)) (PMID 22576368); TG(18:1(9Z)/14:1(9Z)/24:1(15Z)) (PMID 22576368); TG(18:1(9Z)/14:1(9Z)/18:2(9Z,12Z)) (PMID 22576368); TG(18:1(9Z)/14:1(9Z)/18:3(6Z,9Z,12Z)) (PMID 22576368); TG(18:1(9Z)/14:1(9Z)/20:2n6) (PMID 22576368); TG(18:1(9Z)/14:1(9Z)/20:3n6) (PMID 22576368); TG(18:1(9Z)/14:1(9Z)/20:4(5Z,8Z,11Z,14Z)) (PMID 22576368); TG(18:1(9Z)/14:1(9Z)/22:2(13Z,16Z)) (PMID 22576368); TG(18:1(9Z)/14:1(9Z)/22:4(7Z,10Z,13Z,16Z)) (PMID 22576368); TG(18:1(9Z)/14:1(9Z)/22:5(4Z,7Z,10Z,13Z,16Z)) (PMID 22576368); TG(18:1(9Z)/14:1(9Z)/18:3(9Z,12Z,15Z)) (PMID 22576368); TG(18:1(9Z)/14:1(9Z)/18:4(6Z,9Z,12Z,15Z)) (PMID 22576368); TG(18:1(9Z)/14:1(9Z)/20:4(8Z,11Z,14Z,17Z)) (PMID 22576368); TG(18:1(9Z)/14:1(9Z)/20:5(5Z,8Z,11Z,14Z,17Z)) (PMID 22576368); TG(18:1(9Z)/14:1(9Z)/22:5(7Z,10Z,13Z,16Z,19Z)) (PMID 22576368); TG(18:1(9Z)/14:1(9Z)/22:6(4Z,7Z,10Z,13Z,16Z,19Z)) (PMID 22576368); TG(18:1(9Z)/14:1(9Z)/O-18:0) (PMID 22576368); TG(18:1(9Z)/16:1(9Z)/18:1(9Z)) (PMID 22576368); TG(18:1(9Z)/16:1(9Z)/20:1(11Z)) (PMID 22576368); TG(18:1(9Z)/16:1(9Z)/20:3(5Z,8Z,11Z)) (PMID 22576368); TG(18:1(9Z)/16:1(9Z)/22:1(13Z)) (PMID 22576368); TG(18:1(9Z)/16:1(9Z)/24:1(15Z)) (PMID 22576368); TG(18:1(9Z)/16:1(9Z)/18:2(9Z,12Z)) (PMID 22576368); TG(18:1(9Z)/16:1(9Z)/18:3(6Z,9Z,12Z)) (PMID 22576368); TG(18:1(9Z)/16:1(9Z)/20:2n6) (PMID 22576368); TG(18:1(9Z)/16:1(9Z)/20:3n6) (PMID 22576368); TG(18:1(9Z)/16:1(9Z)/20:4(5Z,8Z,11Z,14Z)) (PMID 22576368); TG(18:1(9Z)/16:1(9Z)/22:2(13Z,16Z)) (PMID 22576368); TG(18:1(9Z)/16:1(9Z)/22:4(7Z,10Z,13Z,16Z)) (PMID 22576368); TG(18:1(9Z)/16:1(9Z)/22:5(4Z,7Z,10Z,13Z,16Z)) (PMID 22576368); TG(18:1(9Z)/16:1(9Z)/18:3(9Z,12Z,15Z)) (PMID 22576368); TG(18:1(9Z)/16:1(9Z)/18:4(6Z,9Z,12Z,15Z)) (PMID 22576368); TG(18:1(9Z)/16:1(9Z)/20:4(8Z,11Z,14Z,17Z)) (PMID 22576368); TG(18:1(9Z)/16:1(9Z)/20:5(5Z,8Z,11Z,14Z,17Z)) (PMID 22576368); TG(18:1(9Z)/16:1(9Z)/22:5(7Z,10Z,13Z,16Z,19Z)) (PMID 22576368); TG(18:1(9Z)/16:1(9Z)/22:6(4Z,7Z,10Z,13Z,16Z,19Z)) (PMID 22576368); TG(18:1(9Z)/16:1(9Z)/O-18:0) (PMID 22576368); TG(18:1(9Z)/18:1(11Z)/20:1(11Z)) (PMID 22576368); TG(18:1(9Z)/18:1(11Z)/20:3(5Z,8Z,11Z)) (PMID 22576368); TG(18:1(9Z)/18:1(11Z)/22:1(13Z)) (PMID 22576368); TG(18:1(9Z)/18:1(11Z)/24:1(15Z)) (PMID 22576368); TG(18:1(9Z)/18:1(11Z)/18:3(6Z,9Z,12Z)) (PMID 22576368); TG(18:1(9Z)/18:1(11Z)/20:2n6) (PMID 22576368); TG(18:1(9Z)/18:1(11Z)/20:3n6) (PMID 22576368); TG(18:1(9Z)/18:1(11Z)/20:4(5Z,8Z,11Z,14Z)) (PMID 22576368); TG(18:1(9Z)/18:1(11Z)/22:2(13Z,16Z)) (PMID 22576368); TG(18:1(9Z)/18:1(11Z)/22:4(7Z,10Z,13Z,16Z)) (PMID 22576368); TG(18:1(9Z)/18:1(11Z)/22:5(4Z,7Z,10Z,13Z,16Z)) (PMID 22576368); TG(18:1(9Z)/18:1(11Z)/18:3(9Z,12Z,15Z)) (PMID 22576368); TG(18:1(9Z)/18:1(11Z)/18:4(6Z,9Z,12Z,15Z)) (PMID 22576368); TG(18:1(9Z)/18:1(11Z)/20:4(8Z,11Z,14Z,17Z)) (PMID 22576368); TG(18:1(9Z)/18:1(11Z)/20:5(5Z,8Z,11Z,14Z,17Z)) (PMID 22576368); TG(18:1(9Z)/18:1(11Z)/22:5(7Z,10Z,13Z,16Z,19Z)) (PMID 22576368); TG(18:1(9Z)/18:1(11Z)/22:6(4Z,7Z,10Z,13Z,16Z,19Z)) (PMID 22576368); TG(18:1(9Z)/18:1(11Z)/O-18:0) (PMID 22576368); TG(18:1(9Z)/18:1(9Z)/24:1(15Z)) (PMID 22576368); TG(18:1(9Z)/18:1(9Z)/22:2(13Z,16Z)) (PMID 22576368); TG(18:1(9Z)/18:1(9Z)/22:5(4Z,7Z,10Z,13Z,16Z)) (PMID 22576368); TG(18:1(9Z)/18:1(9Z)/18:4(6Z,9Z,12Z,15Z)) (PMID 22576368); TG(18:1(9Z)/18:1(9Z)/20:4(8Z,11Z,14Z,17Z)) (PMID 22576368); TG(18:1(9Z)/18:1(9Z)/O-18:0) (PMID 22576368); TG(18:1(9Z)/20:1(11Z)/18:1(9Z)) (PMID 22576368); TG(18:1(9Z)/20:1(11Z)/20:3(5Z,8Z,11Z)) (PMID 22576368); TG(18:1(9Z)/20:1(11Z)/22:1(13Z)) (PMID 22576368); TG(18:1(9Z)/20:1(11Z)/24:1(15Z)) (PMID 22576368); TG(18:1(9Z)/20:1(11Z)/18:2(9Z,12Z)) (PMID 22576368); TG(18:1(9Z)/20:1(11Z)/18:3(6Z,9Z,12Z)) (PMID 22576368); TG(18:1(9Z)/20:1(11Z)/20:2n6) (PMID 22576368); TG(18:1(9Z)/20:1(11Z)/20:3n6) (PMID 22576368); TG(18:1(9Z)/20:1(11Z)/22:2(13Z,16Z)) (PMID 22576368); TG(18:1(9Z)/20:1(11Z)/22:4(7Z,10Z,13Z,16Z)) (PMID 22576368); TG(18:1(9Z)/20:1(11Z)/22:5(4Z,7Z,10Z,13Z,16Z)) (PMID 22576368); TG(18:1(9Z)/20:1(11Z)/18:3(9Z,12Z,15Z)) (PMID 22576368); TG(18:1(9Z)/20:1(11Z)/18:4(6Z,9Z,12Z,15Z)) (PMID 22576368); TG(18:1(9Z)/20:1(11Z)/20:4(8Z,11Z,14Z,17Z)) (PMID 22576368); TG(18:1(9Z)/20:1(11Z)/20:5(5Z,8Z,11Z,14Z,17Z)) (PMID 22576368); TG(18:1(9Z)/20:1(11Z)/22:5(7Z,10Z,13Z,16Z,19Z)) (PMID 22576368); TG(18:1(9Z)/20:1(11Z)/22:6(4Z,7Z,10Z,13Z,16Z,19Z)) (PMID 22576368); TG(18:1(9Z)/20:1(11Z)/O-18:0) (PMID 22576368); TG(18:1(9Z)/20:3(5Z,8Z,11Z)/18:1(9Z)) (PMID 22576368); TG(18:1(9Z)/20:3(5Z,8Z,11Z)/20:1(11Z)) (PMID 22576368); TG(18:1(9Z)/20:3(5Z,8Z,11Z)/20:3(5Z,8Z,11Z)) (PMID 22576368); TG(18:1(9Z)/20:3(5Z,8Z,11Z)/22:1(13Z)) (PMID 22576368); TG(18:1(9Z)/20:3(5Z,8Z,11Z)/24:1(15Z)) (PMID 22576368); TG(18:1(9Z)/20:3(5Z,8Z,11Z)/18:2(9Z,12Z)) (PMID 22576368); TG(18:1(9Z)/20:3(5Z,8Z,11Z)/18:3(6Z,9Z,12Z)) (PMID 22576368); TG(18:1(9Z)/20:3(5Z,8Z,11Z)/20:2n6) (PMID 22576368); TG(18:1(9Z)/20:3(5Z,8Z,11Z)/20:3n6) (PMID 22576368); TG(18:1(9Z)/20:3(5Z,8Z,11Z)/20:4(5Z,8Z,11Z,14Z)) (PMID 22576368); TG(18:1(9Z)/20:3(5Z,8Z,11Z)/22:2(13Z,16Z)) (PMID 22576368); TG(18:1(9Z)/20:3(5Z,8Z,11Z)/22:4(7Z,10Z,13Z,16Z)) (PMID 22576368); TG(18:1(9Z)/20:3(5Z,8Z,11Z)/22:5(4Z,7Z,10Z,13Z,16Z)) (PMID 22576368); TG(18:1(9Z)/20:3(5Z,8Z,11Z)/18:3(9Z,12Z,15Z)) (PMID 22576368); TG(18:1(9Z)/20:3(5Z,8Z,11Z)/18:4(6Z,9Z,12Z,15Z)) (PMID 22576368); TG(18:1(9Z)/20:3(5Z,8Z,11Z)/20:4(8Z,11Z,14Z,17Z)) (PMID 22576368); TG(18:1(9Z)/20:3(5Z,8Z,11Z)/20:5(5Z,8Z,11Z,14Z,17Z)) (PMID 22576368); TG(18:1(9Z)/20:3(5Z,8Z,11Z)/22:5(7Z,10Z,13Z,16Z,19Z)) (PMID 22576368); TG(18:1(9Z)/20:3(5Z,8Z,11Z)/22:6(4Z,7Z,10Z,13Z,16Z,19Z)) (PMID 22576368); TG(18:1(9Z)/20:3(5Z,8Z,11Z)/O-18:0) (PMID 22576368); TG(18:1(9Z)/22:1(13Z)/18:1(9Z)) (PMID 22576368); TG(18:1(9Z)/22:1(13Z)/20:1(11Z)) (PMID 22576368); TG(18:1(9Z)/22:1(13Z)/20:3(5Z,8Z,11Z)) (PMID 22576368); TG(18:1(9Z)/22:1(13Z)/22:1(13Z)) (PMID 22576368); TG(18:1(9Z)/22:1(13Z)/24:1(15Z)) (PMID 22576368); TG(18:1(9Z)/22:1(13Z)/18:2(9Z,12Z)) (PMID 22576368); TG(18:1(9Z)/22:1(13Z)/18:3(6Z,9Z,12Z)) (PMID 22576368); TG(18:1(9Z)/22:1(13Z)/20:2n6) (PMID 22576368); TG(18:1(9Z)/22:1(13Z)/20:3n6) (PMID 22576368); TG(18:1(9Z)/22:1(13Z)/20:4(5Z,8Z,11Z,14Z)) (PMID 22576368); TG(18:1(9Z)/22:1(13Z)/22:2(13Z,16Z)) (PMID 22576368); TG(18:1(9Z)/22:1(13Z)/22:4(7Z,10Z,13Z,16Z)) (PMID 22576368); TG(18:1(9Z)/22:1(13Z)/22:5(4Z,7Z,10Z,13Z,16Z)) (PMID 22576368); TG(18:1(9Z)/22:1(13Z)/18:3(9Z,12Z,15Z)) (PMID 22576368); TG(18:1(9Z)/22:1(13Z)/18:4(6Z,9Z,12Z,15Z)) (PMID 22576368); TG(18:1(9Z)/22:1(13Z)/20:4(8Z,11Z,14Z,17Z)) (PMID 22576368); TG(18:1(9Z)/22:1(13Z)/20:5(5Z,8Z,11Z,14Z,17Z)) (PMID 22576368); TG(18:1(9Z)/22:1(13Z)/22:5(7Z,10Z,13Z,16Z,19Z)) (PMID 22576368); TG(18:1(9Z)/22:1(13Z)/22:6(4Z,7Z,10Z,13Z,16Z,19Z)) (PMID 22576368); TG(18:1(9Z)/22:1(13Z)/O-18:0) (PMID 22576368); TG(18:1(9Z)/24:1(15Z)/18:1(9Z)) (PMID 22576368); TG(18:1(9Z)/24:1(15Z)/20:1(11Z)) (PMID 22576368); TG(18:1(9Z)/24:1(15Z)/20:3(5Z,8Z,11Z)) (PMID 22576368); TG(18:1(9Z)/24:1(15Z)/22:1(13Z)) (PMID 22576368); TG(18:1(9Z)/24:1(15Z)/24:1(15Z)) (PMID 22576368); TG(18:1(9Z)/24:1(15Z)/18:2(9Z,12Z)) (PMID 22576368); TG(18:1(9Z)/24:1(15Z)/18:3(6Z,9Z,12Z)) (PMID 22576368); TG(18:1(9Z)/24:1(15Z)/20:2n6) (PMID 22576368); TG(18:1(9Z)/24:1(15Z)/20:3n6) (PMID 22576368); TG(18:1(9Z)/24:1(15Z)/20:4(5Z,8Z,11Z,14Z)) (PMID 22576368); TG(18:1(9Z)/24:1(15Z)/22:2(13Z,16Z)) (PMID 22576368); TG(18:1(9Z)/24:1(15Z)/22:4(7Z,10Z,13Z,16Z)) (PMID 22576368); TG(18:1(9Z)/24:1(15Z)/22:5(4Z,7Z,10Z,13Z,16Z)) (PMID 22576368); TG(18:1(9Z)/24:1(15Z)/18:3(9Z,12Z,15Z)) (PMID 22576368); TG(18:1(9Z)/24:1(15Z)/18:4(6Z,9Z,12Z,15Z)) (PMID 22576368); TG(18:1(9Z)/24:1(15Z)/20:4(8Z,11Z,14Z,17Z)) (PMID 22576368); TG(18:1(9Z)/24:1(15Z)/20:5(5Z,8Z,11Z,14Z,17Z)) (PMID 22576368); TG(18:1(9Z)/24:1(15Z)/22:5(7Z,10Z,13Z,16Z,19Z)) (PMID 22576368); TG(18:1(9Z)/24:1(15Z)/22:6(4Z,7Z,10Z,13Z,16Z,19Z)) (PMID 22576368); TG(18:1(9Z)/24:1(15Z)/O-18:0) (PMID 22576368); TG(18:1(9Z)/18:2(9Z,12Z)/18:1(9Z)) (PMID 22576368); TG(18:1(9Z)/18:2(9Z,12Z)/20:3(5Z,8Z,11Z)) (PMID 22576368); TG(18:1(9Z)/18:2(9Z,12Z)/22:1(13Z)) (PMID 22576368); TG(18:1(9Z)/18:2(9Z,12Z)/24:1(15Z)) (PMID 22576368); TG(18:1(9Z)/18:2(9Z,12Z)/18:3(6Z,9Z,12Z)) (PMID 22576368); TG(18:1(9Z)/18:2(9Z,12Z)/20:2n6) (PMID 22576368); TG(18:1(9Z)/18:2(9Z,12Z)/20:3n6) (PMID 22576368); TG(18:1(9Z)/18:2(9Z,12Z)/22:2(13Z,16Z)) (PMID 22576368); TG(18:1(9Z)/18:2(9Z,12Z)/22:4(7Z,10Z,13Z,16Z)) (PMID 22576368); TG(18:1(9Z)/18:2(9Z,12Z)/22:5(4Z,7Z,10Z,13Z,16Z)) (PMID 22576368); TG(18:1(9Z)/18:2(9Z,12Z)/18:3(9Z,12Z,15Z)) (PMID 22576368); TG(18:1(9Z)/18:2(9Z,12Z)/18:4(6Z,9Z,12Z,15Z)) (PMID 22576368); TG(18:1(9Z)/18:2(9Z,12Z)/20:4(8Z,11Z,14Z,17Z)) (PMID 22576368); TG(18:1(9Z)/18:2(9Z,12Z)/20:5(5Z,8Z,11Z,14Z,17Z)) (PMID 22576368); TG(18:1(9Z)/18:2(9Z,12Z)/22:5(7Z,10Z,13Z,16Z,19Z)) (PMID 22576368); TG(18:1(9Z)/18:2(9Z,12Z)/22:6(4Z,7Z,10Z,13Z,16Z,19Z)) (PMID 22576368); TG(18:1(9Z)/18:2(9Z,12Z)/O-18:0) (PMID 22576368); TG(18:1(9Z)/18:3(6Z,9Z,12Z)/18:1(9Z)) (PMID 22576368); TG(18:1(9Z)/18:3(6Z,9Z,12Z)/20:1(11Z)) (PMID 22576368); TG(18:1(9Z)/18:3(6Z,9Z,12Z)/20:3(5Z,8Z,11Z)) (PMID 22576368); TG(18:1(9Z)/18:3(6Z,9Z,12Z)/22:1(13Z)) (PMID 22576368); TG(18:1(9Z)/18:3(6Z,9Z,12Z)/24:1(15Z)) (PMID 22576368); TG(18:1(9Z)/18:3(6Z,9Z,12Z)/18:2(9Z,12Z)) (PMID 22576368); TG(18:1(9Z)/18:3(6Z,9Z,12Z)/18:3(6Z,9Z,12Z)) (PMID 22576368); TG(18:1(9Z)/18:3(6Z,9Z,12Z)/20:2n6) (PMID 22576368); TG(18:1(9Z)/18:3(6Z,9Z,12Z)/20:3n6) (PMID 22576368); TG(18:1(9Z)/18:3(6Z,9Z,12Z)/20:4(5Z,8Z,11Z,14Z)) (PMID 22576368); TG(18:1(9Z)/18:3(6Z,9Z,12Z)/22:2(13Z,16Z)) (PMID 22576368); TG(18:1(9Z)/18:3(6Z,9Z,12Z)/22:4(7Z,10Z,13Z,16Z)) (PMID 22576368); TG(18:1(9Z)/18:3(6Z,9Z,12Z)/22:5(4Z,7Z,10Z,13Z,16Z)) (PMID 22576368); TG(18:1(9Z)/18:3(6Z,9Z,12Z)/18:3(9Z,12Z,15Z)) (PMID 22576368); TG(18:1(9Z)/18:3(6Z,9Z,12Z)/18:4(6Z,9Z,12Z,15Z)) (PMID 22576368); TG(18:1(9Z)/18:3(6Z,9Z,12Z)/20:4(8Z,11Z,14Z,17Z)) (PMID 22576368); TG(18:1(9Z)/18:3(6Z,9Z,12Z)/20:5(5Z,8Z,11Z,14Z,17Z)) (PMID 22576368); TG(18:1(9Z)/18:3(6Z,9Z,12Z)/22:5(7Z,10Z,13Z,16Z,19Z)) (PMID 22576368); TG(18:1(9Z)/18:3(6Z,9Z,12Z)/22:6(4Z,7Z,10Z,13Z,16Z,19Z)) (PMID 22576368); TG(18:1(9Z)/18:3(6Z,9Z,12Z)/O-18:0) (PMID 22576368); TG(18:1(9Z)/20:2n6/18:1(9Z)) (PMID 22576368); TG(18:1(9Z)/20:2n6/20:1(11Z)) (PMID 22576368); TG(18:1(9Z)/20:2n6/20:3(5Z,8Z,11Z)) (PMID 22576368); TG(18:1(9Z)/20:2n6/22:1(13Z)) (PMID 22576368); TG(18:1(9Z)/20:2n6/24:1(15Z)) (PMID 22576368); TG(18:1(9Z)/20:2n6/18:2(9Z,12Z)) (PMID 22576368); TG(18:1(9Z)/20:2n6/18:3(6Z,9Z,12Z)) (PMID 22576368); TG(18:1(9Z)/20:2n6/20:2n6) (PMID 22576368); TG(18:1(9Z)/20:2n6/20:3n6) (PMID 22576368); TG(18:1(9Z)/20:2n6/20:4(5Z,8Z,11Z,14Z)) (PMID 22576368); TG(18:1(9Z)/20:2n6/22:2(13Z,16Z)) (PMID 22576368); TG(18:1(9Z)/20:2n6/22:4(7Z,10Z,13Z,16Z)) (PMID 22576368); TG(18:1(9Z)/20:2n6/22:5(4Z,7Z,10Z,13Z,16Z)) (PMID 22576368); TG(18:1(9Z)/20:2n6/18:3(9Z,12Z,15Z)) (PMID 22576368); TG(18:1(9Z)/20:2n6/18:4(6Z,9Z,12Z,15Z)) (PMID 22576368); TG(18:1(9Z)/20:2n6/20:4(8Z,11Z,14Z,17Z)) (PMID 22576368); TG(18:1(9Z)/20:2n6/20:5(5Z,8Z,11Z,14Z,17Z)) (PMID 22576368); TG(18:1(9Z)/20:2n6/22:5(7Z,10Z,13Z,16Z,19Z)) (PMID 22576368); TG(18:1(9Z)/20:2n6/22:6(4Z,7Z,10Z,13Z,16Z,19Z)) (PMID 22576368); TG(18:1(9Z)/20:2n6/O-18:0) (PMID 22576368); TG(18:1(9Z)/20:3n6/18:1(9Z)) (PMID 22576368); TG(18:1(9Z)/20:3n6/20:1(11Z)) (PMID 22576368); TG(18:1(9Z)/20:3n6/20:3(5Z,8Z,11Z)) (PMID 22576368); TG(18:1(9Z)/20:3n6/22:1(13Z)) (PMID 22576368); TG(18:1(9Z)/20:3n6/24:1(15Z)) (PMID 22576368); TG(18:1(9Z)/20:3n6/18:2(9Z,12Z)) (PMID 22576368); TG(18:1(9Z)/20:3n6/18:3(6Z,9Z,12Z)) (PMID 22576368); TG(18:1(9Z)/20:3n6/20:2n6) (PMID 22576368); TG(18:1(9Z)/20:3n6/20:3n6) (PMID 22576368); TG(18:1(9Z)/20:3n6/20:4(5Z,8Z,11Z,14Z)) (PMID 22576368); TG(18:1(9Z)/20:3n6/22:2(13Z,16Z)) (PMID 22576368); TG(18:1(9Z)/20:3n6/22:4(7Z,10Z,13Z,16Z)) (PMID 22576368); TG(18:1(9Z)/20:3n6/22:5(4Z,7Z,10Z,13Z,16Z)) (PMID 22576368); TG(18:1(9Z)/20:3n6/18:3(9Z,12Z,15Z)) (PMID 22576368); TG(18:1(9Z)/20:3n6/18:4(6Z,9Z,12Z,15Z)) (PMID 22576368); TG(18:1(9Z)/20:3n6/20:4(8Z,11Z,14Z,17Z)) (PMID 22576368); TG(18:1(9Z)/20:3n6/20:5(5Z,8Z,11Z,14Z,17Z)) (PMID 22576368); TG(18:1(9Z)/20:3n6/22:5(7Z,10Z,13Z,16Z,19Z)) (PMID 22576368); TG(18:1(9Z)/20:3n6/22:6(4Z,7Z,10Z,13Z,16Z,19Z)) (PMID 22576368); TG(18:1(9Z)/20:3n6/O-18:0) (PMID 22576368); TG(18:1(9Z)/20:4(5Z,8Z,11Z,14Z)/18:1(9Z)) (PMID 22576368); TG(18:1(9Z)/20:4(5Z,8Z,11Z,14Z)/20:1(11Z)) (PMID 22576368); TG(18:1(9Z)/20:4(5Z,8Z,11Z,14Z)/20:3(5Z,8Z,11Z)) (PMID 22576368); TG(18:1(9Z)/20:4(5Z,8Z,11Z,14Z)/22:1(13Z)) (PMID 22576368); TG(18:1(9Z)/20:4(5Z,8Z,11Z,14Z)/24:1(15Z)) (PMID 22576368); TG(18:1(9Z)/20:4(5Z,8Z,11Z,14Z)/18:2(9Z,12Z)) (PMID 22576368); TG(18:1(9Z)/20:4(5Z,8Z,11Z,14Z)/18:3(6Z,9Z,12Z)) (PMID 22576368); TG(18:1(9Z)/20:4(5Z,8Z,11Z,14Z)/20:2n6) (PMID 22576368); TG(18:1(9Z)/20:4(5Z,8Z,11Z,14Z)/20:3n6) (PMID 22576368); TG(18:1(9Z)/20:4(5Z,8Z,11Z,14Z)/22:2(13Z,16Z)) (PMID 22576368); TG(18:1(9Z)/20:4(5Z,8Z,11Z,14Z)/22:4(7Z,10Z,13Z,16Z)) (PMID 22576368); TG(18:1(9Z)/20:4(5Z,8Z,11Z,14Z)/22:5(4Z,7Z,10Z,13Z,16Z)) (PMID 22576368); TG(18:1(9Z)/20:4(5Z,8Z,11Z,14Z)/18:3(9Z,12Z,15Z)) (PMID 22576368); TG(18:1(9Z)/20:4(5Z,8Z,11Z,14Z)/18:4(6Z,9Z,12Z,15Z)) (PMID 22576368); TG(18:1(9Z)/20:4(5Z,8Z,11Z,14Z)/20:4(8Z,11Z,14Z,17Z)) (PMID 22576368); TG(18:1(9Z)/20:4(5Z,8Z,11Z,14Z)/20:5(5Z,8Z,11Z,14Z,17Z)) (PMID 22576368); TG(18:1(9Z)/20:4(5Z,8Z,11Z,14Z)/22:5(7Z,10Z,13Z,16Z,19Z)) (PMID 22576368); TG(18:1(9Z)/20:4(5Z,8Z,11Z,14Z)/22:6(4Z,7Z,10Z,13Z,16Z,19Z)) (PMID 22576368); TG(18:1(9Z)/20:4(5Z,8Z,11Z,14Z)/O-18:0) (PMID 22576368); TG(18:1(9Z)/22:2(13Z,16Z)/18:1(9Z)) (PMID 22576368); TG(18:1(9Z)/22:2(13Z,16Z)/20:1(11Z)) (PMID 22576368); TG(18:1(9Z)/22:2(13Z,16Z)/20:3(5Z,8Z,11Z)) (PMID 22576368); TG(18:1(9Z)/22:2(13Z,16Z)/22:1(13Z)) (PMID 22576368); TG(18:1(9Z)/22:2(13Z,16Z)/24:1(15Z)) (PMID 22576368); TG(18:1(9Z)/22:2(13Z,16Z)/18:2(9Z,12Z)) (PMID 22576368); TG(18:1(9Z)/22:2(13Z,16Z)/18:3(6Z,9Z,12Z)) (PMID 22576368); TG(18:1(9Z)/22:2(13Z,16Z)/20:2n6) (PMID 22576368); TG(18:1(9Z)/22:2(13Z,16Z)/20:3n6) (PMID 22576368); TG(18:1(9Z)/22:2(13Z,16Z)/20:4(5Z,8Z,11Z,14Z)) (PMID 22576368); TG(18:1(9Z)/22:2(13Z,16Z)/22:2(13Z,16Z)) (PMID 22576368); TG(18:1(9Z)/22:2(13Z,16Z)/22:4(7Z,10Z,13Z,16Z)) (PMID 22576368); TG(18:1(9Z)/22:2(13Z,16Z)/22:5(4Z,7Z,10Z,13Z,16Z)) (PMID 22576368); TG(18:1(9Z)/22:2(13Z,16Z)/18:3(9Z,12Z,15Z)) (PMID 22576368); TG(18:1(9Z)/22:2(13Z,16Z)/18:4(6Z,9Z,12Z,15Z)) (PMID 22576368); TG(18:1(9Z)/22:2(13Z,16Z)/20:4(8Z,11Z,14Z,17Z)) (PMID 22576368); TG(18:1(9Z)/22:2(13Z,16Z)/20:5(5Z,8Z,11Z,14Z,17Z)) (PMID 22576368); TG(18:1(9Z)/22:2(13Z,16Z)/22:5(7Z,10Z,13Z,16Z,19Z)) (PMID 22576368); TG(18:1(9Z)/22:2(13Z,16Z)/22:6(4Z,7Z,10Z,13Z,16Z,19Z)) (PMID 22576368); TG(18:1(9Z)/22:2(13Z,16Z)/O-18:0) (PMID 22576368); TG(18:1(9Z)/22:4(7Z,10Z,13Z,16Z)/18:1(9Z)) (PMID 22576368); TG(18:1(9Z)/22:4(7Z,10Z,13Z,16Z)/20:1(11Z)) (PMID 22576368); TG(18:1(9Z)/22:4(7Z,10Z,13Z,16Z)/20:3(5Z,8Z,11Z)) (PMID 22576368); TG(18:1(9Z)/22:4(7Z,10Z,13Z,16Z)/22:1(13Z)) (PMID 22576368); TG(18:1(9Z)/22:4(7Z,10Z,13Z,16Z)/24:1(15Z)) (PMID 22576368); TG(18:1(9Z)/22:4(7Z,10Z,13Z,16Z)/18:2(9Z,12Z)) (PMID 22576368); TG(18:1(9Z)/22:4(7Z,10Z,13Z,16Z)/18:3(6Z,9Z,12Z)) (PMID 22576368); TG(18:1(9Z)/22:4(7Z,10Z,13Z,16Z)/20:2n6) (PMID 22576368); TG(18:1(9Z)/22:4(7Z,10Z,13Z,16Z)/20:3n6) (PMID 22576368); TG(18:1(9Z)/22:4(7Z,10Z,13Z,16Z)/20:4(5Z,8Z,11Z,14Z)) (PMID 22576368); TG(18:1(9Z)/22:4(7Z,10Z,13Z,16Z)/22:2(13Z,16Z)) (PMID 22576368); TG(18:1(9Z)/22:4(7Z,10Z,13Z,16Z)/22:4(7Z,10Z,13Z,16Z)) (PMID 22576368); TG(18:1(9Z)/22:4(7Z,10Z,13Z,16Z)/22:5(4Z,7Z,10Z,13Z,16Z)) (PMID 22576368); TG(18:1(9Z)/22:4(7Z,10Z,13Z,16Z)/18:3(9Z,12Z,15Z)) (PMID 22576368); TG(18:1(9Z)/22:4(7Z,10Z,13Z,16Z)/18:4(6Z,9Z,12Z,15Z)) (PMID 22576368); TG(18:1(9Z)/22:4(7Z,10Z,13Z,16Z)/20:4(8Z,11Z,14Z,17Z)) (PMID 22576368); TG(18:1(9Z)/22:4(7Z,10Z,13Z,16Z)/20:5(5Z,8Z,11Z,14Z,17Z)) (PMID 22576368); TG(18:1(9Z)/22:4(7Z,10Z,13Z,16Z)/22:5(7Z,10Z,13Z,16Z,19Z)) (PMID 22576368); TG(18:1(9Z)/22:4(7Z,10Z,13Z,16Z)/22:6(4Z,7Z,10Z,13Z,16Z,19Z)) (PMID 22576368); TG(18:1(9Z)/22:4(7Z,10Z,13Z,16Z)/O-18:0) (PMID 22576368); TG(18:1(9Z)/22:5(4Z,7Z,10Z,13Z,16Z)/18:1(9Z)) (PMID 22576368); TG(18:1(9Z)/22:5(4Z,7Z,10Z,13Z,16Z)/20:1(11Z)) (PMID 22576368); TG(18:1(9Z)/22:5(4Z,7Z,10Z,13Z,16Z)/20:3(5Z,8Z,11Z)) (PMID 22576368); TG(18:1(9Z)/22:5(4Z,7Z,10Z,13Z,16Z)/22:1(13Z)) (PMID 22576368); TG(18:1(9Z)/22:5(4Z,7Z,10Z,13Z,16Z)/24:1(15Z)) (PMID 22576368); TG(18:1(9Z)/22:5(4Z,7Z,10Z,13Z,16Z)/18:2(9Z,12Z)) (PMID 22576368); TG(18:1(9Z)/22:5(4Z,7Z,10Z,13Z,16Z)/18:3(6Z,9Z,12Z)) (PMID 22576368); TG(18:1(9Z)/22:5(4Z,7Z,10Z,13Z,16Z)/20:2n6) (PMID 22576368); TG(18:1(9Z)/22:5(4Z,7Z,10Z,13Z,16Z)/20:3n6) (PMID 22576368); TG(18:1(9Z)/22:5(4Z,7Z,10Z,13Z,16Z)/20:4(5Z,8Z,11Z,14Z)) (PMID 22576368); TG(18:1(9Z)/22:5(4Z,7Z,10Z,13Z,16Z)/22:2(13Z,16Z)) (PMID 22576368); TG(18:1(9Z)/22:5(4Z,7Z,10Z,13Z,16Z)/22:4(7Z,10Z,13Z,16Z)) (PMID 22576368); TG(18:1(9Z)/22:5(4Z,7Z,10Z,13Z,16Z)/22:5(4Z,7Z,10Z,13Z,16Z)) (PMID 22576368); TG(18:1(9Z)/22:5(4Z,7Z,10Z,13Z,16Z)/18:3(9Z,12Z,15Z)) (PMID 22576368); TG(18:1(9Z)/22:5(4Z,7Z,10Z,13Z,16Z)/18:4(6Z,9Z,12Z,15Z)) (PMID 22576368); TG(18:1(9Z)/22:5(4Z,7Z,10Z,13Z,16Z)/20:4(8Z,11Z,14Z,17Z)) (PMID 22576368); TG(18:1(9Z)/22:5(4Z,7Z,10Z,13Z,16Z)/20:5(5Z,8Z,11Z,14Z,17Z)) (PMID 22576368); TG(18:1(9Z)/22:5(4Z,7Z,10Z,13Z,16Z)/22:5(7Z,10Z,13Z,16Z,19Z)) (PMID 22576368); TG(18:1(9Z)/22:5(4Z,7Z,10Z,13Z,16Z)/22:6(4Z,7Z,10Z,13Z,16Z,19Z)) (PMID 22576368); TG(18:1(9Z)/22:5(4Z,7Z,10Z,13Z,16Z)/O-18:0) (PMID 22576368); TG(18:1(9Z)/18:3(9Z,12Z,15Z)/18:1(9Z)) (PMID 22576368); TG(18:1(9Z)/18:3(9Z,12Z,15Z)/20:1(11Z)) (PMID 22576368); TG(18:1(9Z)/18:3(9Z,12Z,15Z)/20:3(5Z,8Z,11Z)) (PMID 22576368); TG(18:1(9Z)/18:3(9Z,12Z,15Z)/22:1(13Z)) (PMID 22576368); TG(18:1(9Z)/18:3(9Z,12Z,15Z)/24:1(15Z)) (PMID 22576368); TG(18:1(9Z)/18:3(9Z,12Z,15Z)/18:2(9Z,12Z)) (PMID 22576368); TG(18:1(9Z)/18:3(9Z,12Z,15Z)/18:3(6Z,9Z,12Z)) (PMID 22576368); TG(18:1(9Z)/18:3(9Z,12Z,15Z)/20:2n6) (PMID 22576368); TG(18:1(9Z)/18:3(9Z,12Z,15Z)/20:3n6) (PMID 22576368); TG(18:1(9Z)/18:3(9Z,12Z,15Z)/20:4(5Z,8Z,11Z,14Z)) (PMID 22576368); TG(18:1(9Z)/18:3(9Z,12Z,15Z)/22:2(13Z,16Z)) (PMID 22576368); TG(18:1(9Z)/18:3(9Z,12Z,15Z)/22:4(7Z,10Z,13Z,16Z)) (PMID 22576368); TG(18:1(9Z)/18:3(9Z,12Z,15Z)/22:5(4Z,7Z,10Z,13Z,16Z)) (PMID 22576368); TG(18:1(9Z)/18:3(9Z,12Z,15Z)/18:3(9Z,12Z,15Z)) (PMID 22576368); TG(18:1(9Z)/18:3(9Z,12Z,15Z)/18:4(6Z,9Z,12Z,15Z)) (PMID 22576368); TG(18:1(9Z)/18:3(9Z,12Z,15Z)/20:4(8Z,11Z,14Z,17Z)) (PMID 22576368); TG(18:1(9Z)/18:3(9Z,12Z,15Z)/20:5(5Z,8Z,11Z,14Z,17Z)) (PMID 22576368); TG(18:1(9Z)/18:3(9Z,12Z,15Z)/22:5(7Z,10Z,13Z,16Z,19Z)) (PMID 22576368); TG(18:1(9Z)/18:3(9Z,12Z,15Z)/22:6(4Z,7Z,10Z,13Z,16Z,19Z)) (PMID 22576368); TG(18:1(9Z)/18:3(9Z,12Z,15Z)/O-18:0) (PMID 22576368); TG(18:1(9Z)/18:4(6Z,9Z,12Z,15Z)/18:1(9Z)) (PMID 22576368); TG(18:1(9Z)/18:4(6Z,9Z,12Z,15Z)/20:1(11Z)) (PMID 22576368); TG(18:1(9Z)/18:4(6Z,9Z,12Z,15Z)/20:3(5Z,8Z,11Z)) (PMID 22576368)